1950563.0 (lanl/friendlyNets), a genome-scale metabolic model of Bacteroidales bacterium UBA4298: subsystems with one or two reactions
The model file names no subsystems; reactions are grouped by the subsystem or pathway that their identifiers have in BiGG, VMH, KEGG or MetaCyc, so a group may be only a fragment of its pathway.

Biosynthesis of siderophore group nonribosomal peptides
1. Isochorismate pyruvate-hydrolase (rxn02177_c0), EC 3.3.2.1
   H2O + Isochorismate => Pyruvate + 2,3-Dihydroxy-2,3-dihydrobenzoate  (cytosol)
   Genes: MDA3822541.1 or MDA3821622.1

glycerol-3-phosphate to cytochrome bo oxidase electron transfer
1. sn-glycerol 3-phosphate:ubiquinone-8 oxidoreductase (rxn08556_c0), EC 1.1.5.3, 1.1.99.5
   Glycerol-3-phosphate + Ubiquinone-8 => Glycerone-phosphate + Ubiquinol-8  (cytosol)
   Genes: MDA3821219.1
2. anaerobic glycerol-3-phosphate dehydrogenase (rxn08558_c0), EC 1.1.5.3, 1.1.99.5
   Glycerol-3-phosphate + 2-Demethylmenaquinone 8 => Glycerone-phosphate + 2-Demethylmenaquinol 8  (cytosol)
   Genes: MDA3821219.1

superpathway of (Kdo)2-lipid A biosynthesis
1. D-arabinose-5-phosphate aldose-ketose-isomerase (rxn01117_c0), EC 5.3.1.13
   D-Arabinose5-phosphate <=> D-Ribulose5-phosphate  (cytosol)
   Genes: MDA3822542.1 or MDA3822059.1 or MDA3822387.1

D-arabinose degradation II
1. D-arabinose aldose-ketose-isomerase (rxn01152_c0), EC 5.3.1.3
   D-Arabinose <=> D-Ribulose  (cytosol)
   Genes: MDA3822173.1

Taurine and hypotaurine metabolism
1. ATP:acetate phosphotransferase (rxn00225_c0), EC 2.7.2.1, 2.7.2.15
   ATP + Acetate <=> Acetylphosphate + ADP  (cytosol)
   Genes: MDA3821058.1
2. acetyl-CoA:phosphate acetyltransferase (rxn00173_c0), EC 2.3.1.8
   Phosphate + Acetyl-CoA <=> CoA + Acetylphosphate  (cytosol)
   Genes: MDA3822096.1 or MDA3821059.1

2-deoxy-D-glucose 6-phosphate degradation
1. 2-deoxy-D-gluconate 3-dehydrogenase (rxn02842_c0), EC 1.1.1.125
   2-Deoxy-D-gluconate + NAD <=> 3-Dehydro-2-deoxy-D-gluconate + NADH + H+  (cytosol)
   Genes: MDA3824285.1
2. 2-Deoxy-D-glucose 6-phosphate phosphohydrolase (rxn01883_c0), EC 3.1.3.68
   2-Deoxy-D-glucose 6-phosphate + H2O => 2-Deoxy-D-glucose + Phosphate + H+  (cytosol)
   Genes: MDA3823917.1

Cyanoamino acid metabolism
1. (5-Glutamyl)-peptide:amino-acid 5-glutamyltransferase (rxn02791_c0), EC 2.3.2.2
   L-3-Cyanoalanine + L-Glutamate <=> gamma-Glutamyl-beta-cyanoalanine + H2O  (cytosol)
   Genes: MDA3821278.1

L-lysine biosynthesis I
1. L-Aspartate-4-semialdehyde hydro-lyase (adding pyruvate and cyclizing) (rxn01644_c0), EC 4.2.1.52
   L-Aspartate4-semialdehyde + Pyruvate => Dihydrodipicolinate + 2 H2O + H+  (cytosol)
   Genes: MDA3823982.1

glycerol degradation I
1. glycerol transport in/out via diffusion reversible (rxn05581_c0)
   Glycerol [cytosol] <=> Glycerol [extracellular space]
   Genes: MDA3821916.1

L-idonate degradation
1. D-Gluconate:NADP+ 5-oxidoreductase (rxn01278_c0), EC 1.1.1.69
   GLCN + NADP <=> 5-Dehydrogluconate + NADPH + H+  (cytosol)
   Genes: MDA3823771.1

superoxide radicals degradation
1. Superoxide:superoxide oxidoreductase (rxn00206_c0), EC 1.15.1.1
   O2 + H2O2 => 2 O2- + 2 H+  (cytosol)
   Genes: MDA3823920.1

choline-O-sulfate degradation
1. Choline sulfate sulfohydrolase (rxn00756_c0), EC 3.1.6.6
   Choline sulfate + H2O => Choline + Sulfate + H+  (cytosol)
   Genes: MDA3823886.1 or MDA3821777.1 or MDA3824120.1

Lipid A-core biosynthesis (E. coli K-12)
1. heptosyltransferase I (LPS core synthesis) (rxn08710_c0), EC 2.4.-.-
   kdo2-lipid a + 3 H+ + ADP-L-glycero-D-manno-heptose => ADP + heptosyl-kdo2-lipidA  (cytosol)
2. heptosyltransferase II (LPS core synthesis) (rxn08711_c0), EC 2.-.-.-
   ADP-L-glycero-D-manno-heptose + heptosyl-kdo2-lipidA <=> heptosyl-heptosyl-kdo2-lipidA + ADP  (cytosol)
   Genes: MDA3822397.1

ATP biosynthesis
1. F(1)-ATPase (rxn08173_c0), EC 3.6.3.14, 7.1.2.2
   ADP [cytosol] + Phosphate [cytosol] + 4 H+ [extracellular space] <=> H2O [cytosol] + ATP [cytosol] + 3 H+ [cytosol]
   Genes: (MDA3821502.1 and (MDA3821872.1 or MDA3822400.1 or MDA3824092.1) and (MDA3821871.1 or MDA3824093.1 or MDA3821500.1) and (MDA3821873.1 or MDA3822399.1) and MDA3821501.1) or MDA3821775.1 or MDA3821773.1 or MDA3821774.1

Tyrosine metabolism
1. 4-fumarylacetoacetate fumarylhydrolase (rxn00993_c0), EC 3.7.1.2
   H+ + Fumarate + Acetoacetate <=> Fumarylacetoacetate + H2O  (cytosol)
   Genes: MDA3821479.1
2. L-tyrosine ammonia-lyase (trans-p-hydroxycinnamate-forming) (rxn00530_c0), EC 4.3.1.23, 4.3.1.25
   L-Tyrosine => 4-Coumarate + NH3  (cytosol)

D-Alanine metabolism
1. alanine racemase (rxn00283_c0), EC 5.1.1.1
   L-Alanine <=> D-Alanine  (cytosol)
   Genes: MDA3822916.1 or MDA3823062.1 or MDA3821612.1
2. D-AlanineD-Alanine ligase (ADP-forming) (rxn00851_c0), EC 6.3.2.4
   ATP + 2 D-Alanine => ADP + Phosphate + H+ + Ala-Ala  (cytosol)
   Genes: MDA3823264.1

superpathway of methylglyoxal degradation
1. D-lactate dehydrogenase (rxn08783_c0), EC 1.1.-.-, 1.1.2.4, 1.1.5.-
   D-Lactate + Ubiquinone-8 => Pyruvate + Ubiquinol-8  (cytosol)
   Genes: MDA3821130.1

aerobic respiration I (cytochrome c)
1. dihydronicotinamide adenine dinucleotide-coenzyme Q reductase (rxn08975_c0), EC 1.6.5.2, 1.6.5.3, 1.6.5.9
   NADH + H+ + Ubiquinone-8 => NAD + Ubiquinol-8  (cytosol)
   Genes: MDA3823234.1
2. fumarate reductase complex (i.e. FRD, involved in anaerobic respiration, repressed in aerobic respiration) (rxn09272_c0), EC 1.3.5.1, 1.3.99.1
   Succinate + Ubiquinone-8 <=> Fumarate + Ubiquinol-8  (cytosol)
   Genes: MDA3822668.1 or MDA3822667.1 or MDA3822666.1

fructoselysine and psicoselysine degradation
1. fructoselysine 3-epimerase (rxn08531_c0), EC 5.1.3.41
   psicoselysine <=> fructoselysine  (cytosol)
   Genes: MDA3823071.1

Synthesis and degradation of ketone bodies
1. succinyl-CoA:acetoacetate CoA-transferase (rxn00290_c0), EC 2.8.3.5
   Succinyl-CoA + Acetoacetate <=> Succinate + Acetoacetyl-CoA  (cytosol)
   Genes: MDA3821766.1 and MDA3821767.1
2. acetyl-CoA:acetoacetyl-CoA C-acetyltransferase (thioester-hydrolysing, carboxymethyl-forming) (rxn01454_c0), EC 2.3.3.10, 4.1.3.5
   H2O + Acetyl-CoA + Acetoacetyl-CoA => CoA + H+ + HMG-CoA  (cytosol)

Selenocompound metabolism
1. ATP:selenide, water phosphotransferase (rxn02569_c0), EC 2.7.9.3
   Selenide + H2O + ATP => Selenophosphate + Phosphate + AMP + 2 H+  (cytosol)
   Genes: MDA3824139.1

pyruvate to cytochrome bo oxidase electron transfer
1. pyruvic (cytochrome b1) dehydrogenase (rxn09167_c0), EC 1.2.2.2, 1.2.5.1
   H2O + Pyruvate + Ubiquinone-8 => CO2 + Acetate + Ubiquinol-8  (cytosol)
   Genes: MDA3823910.1

long-chain fatty acid activation
1. acyl-coenzyme A ligase (rxn09449_c0), EC 6.2.1.3
   ATP + CoA + ocdca => PPi + AMP + H+ + strcoa  (cytosol)
   Genes: MDA3822228.1 or MDA3822925.1 or MDA3821412.1
2. acyl-coenzyme A ligase (rxn05736_c0), EC 6.2.1.3
   ATP + CoA + Myristic acid => PPi + AMP + H+ + Myristoyl-CoA  (cytosol)
   Genes: MDA3822228.1 or MDA3822925.1 or MDA3821412.1

Caprolactam degradation
1. epsilon-Caprolactone lactonohydrolase (rxn02663_c0), EC 3.1.1.-, 3.1.1.17
   2-Oxepanone + H2O <=> 6-Hydroxyhexanoate + H+  (cytosol)
   Genes: MDA3822321.1

trehalose biosynthesis I
1. UDPglucose:D-glucose-6-phosphate 1-alpha-D-glucosyltransferase (rxn00605_c0), EC 2.4.1.15
   UDP-glucose + D-glucose-6-phosphate <=> UDP + Trehalose 6-phosphate  (cytosol)
   Genes: MDA3824172.1

D-Glutamine and D-glutamate metabolism
1. UDP-N-acetylmuramoyl-L-alanine:D-glutamate ligase(ADP-forming) (rxn02008_c0), EC 6.3.2.9
   D-Glutamate + UDP-N-acetylmuramoyl-L-alanine + ATP => ADP + Phosphate + H+ + UDP-N-acetylmuramoyl-L-alanyl-D-glutamate  (cytosol)
   Genes: MDA3823563.1

beta-Alanine metabolism
1. 3-aminopropanal:NAD+ oxidoreductase (rxn00653_c0), EC 1.2.1.-, 1.2.1.19, 1.2.1.3
   beta-Alanine + NADH + 2 H+ <=> 3-Aminopropanal + H2O + NAD  (cytosol)
   Genes: MDA3824290.1

Aminobenzoate degradation
1. 4-Nitrophenyl phosphate phosphohydrolase (rxn02166_c0), EC 3.1.3.1, 3.1.3.2, 3.1.3.41
   4-Nitrophenyl phosphate + H2O => PNP + Phosphate  (cytosol)
   Genes: MDA3821247.1 or MDA3823014.1

superpathway of histidine, purine, and pyrimidine biosynthesis
1. (S)-dihydroorotate:quinone oxidoreductase (rxn08335_c0), EC 1.3.3.1, 1.3.5.2
   S-Dihydroorotate + Ubiquinone-8 => Orotate + Ubiquinol-8  (cytosol)
   Genes: MDA3823057.1

muropeptide degradation
1. L-alanyl-gamma-glutamate epimerase (rxn08100_c0), EC 5.1.1.-, 5.1.1.20
   L-alanine-D-glutamate <=> L-alanine-L-glutamate  (cytosol)
   Genes: MDA3824279.1

sedoheptulose bisphosphate bypass
1. ATP:Sedoheptulose 7-phosphate 1-phosphotransferase (rxn01343_c0), EC 2.7.1.11
   ATP + Sedoheptulose7-phosphate => ADP + H+ + Sedoheptulose 1,7-bisphosphate  (cytosol)
   Genes: MDA3823722.1 or MDA3821417.1 or MDA3822058.1

enterobacterial common antigen biosynthesis
1. dTDP-4-amino-4,6-dideoxy-D-galactose:2-oxoglutarate aminotransferase (rxn03066_c0), EC 2.6.1.-, 2.6.1.33, 2.6.1.59
   dTDP-4-amino-4,6-dideoxy-D-galactose + 2-Oxoglutarate <=> L-Glutamate + dTDP-4-oxo-6-deoxy-D-glucose  (cytosol)
   Genes: MDA3823486.1

methanogenesis from trimethylamine
1. trimethylamine-corrinoid protein Co-methyltransferase (rxn24612_c0), EC 2.1.1.250
   (CH3)3N + MttC-Proteins + H+ <=> (CH3)2NH + Methylated-MttC-Proteins  (cytosol)
   Genes: MDA3823141.1

thiamine diphosphate biosynthesis I (E. coli)
1. thiamin phosphate synthase (rxn23043_c0), EC 2.5.1.3
   (2R,5Z)-4-methyl-5-[2-(phosphonatooxy)ethylidene]-2,5-dihydro-1,3-thiazole-2-carboxylate + 2 H+ + 4-Amino-2-methyl-5-diphosphomethylpyrimidine => CO2 + PPi + Thiamine phosphate  (cytosol)
   Genes: MDA3823989.1 or MDA3823991.1

thiazole biosynthesis II (aerobic bacteria)
1. thiazole synthase (rxn27289_c0), EC 2.8.1.10
   C-terminal Gly-Gly residue + 2 H2O + H+ + (2R,5Z)-4-methyl-5-[2-(phosphonatooxy)ethylidene]-2,5-dihydro-1,3-thiazole-2-carboxylate => 1-deoxy-D-xylulose5-phosphate + Iminoglycine + C-terminal Gly-NH-CH(2)-C(O)SH residue  (cytosol)
   Genes: MDA3823988.1

pyruvate fermentation to acetate and lactate I
1. pyruvate:NAD+ 2-oxidoreductase (CoA-acetylating) (rxn00154_c0), EC 1.2.1.-, 1.2.1.M10, 1.2.4.1
   NAD + CoA + Pyruvate => NADH + CO2 + Acetyl-CoA  (cytosol)
   Genes: MDA3822126.1

methylerythritol phosphate pathway I
1. rxn43581_c0, EC 1.17.7.3
   Oxidized-flavodoxins + H2O + 1-Hydroxy-2-methyl-2-butenyl 4-diphosphate <=> Reduced-flavodoxins + 2 H+ + 2-C-methyl-D-erythritol2-4-cyclodiphosphate  (cytosol)
   Genes: MDA3822895.1

UDP-N-acetyl-beta-L-fucosamine biosynthesis
1. UDP-2-acetamido-2,6-dideoxy-beta-L-talose 2-epimerase (rxn40418_c0), EC 5.1.3.28
   UDP-2-acetamido-2,6-dideoxy-beta-L-talose <=> UDP-2-acetamido-2,6-dideoxy-L-galactose(2-)  (cytosol)
   Genes: MDA3824088.1

lipoate biosynthesis and incorporation III (Bacillus)
1. octanoyl:GcvH transferase (rxn23336_c0), EC 2.3.1.181
   Gcv-H + Octanoyl-ACP <=> N(6)-octanoyl-L-lysine residue + H+ + ACP  (cytosol)
   Genes: MDA3823060.1

glycogen degradation I
1. maltodextrin phosphorylase (rxn26127_c0), EC 2.4.1.1
   Phosphate + Maltotetraose => Glucose-1-phosphate + Amylotriose  (cytosol)
   Genes: MDA3824313.1 or MDA3822625.1 or MDA3823230.1

Nitrogen metabolism
1. carbamate hydro-lyase (rxn05064_c0), EC 3.5.1.110, 4.2.1.104
   Carbamate + 2 H+ => CO2 + NH3  (cytosol)

Tryptophan metabolism
1. rxn02989 (rxn02989_c0)
   2-Amino-3-carboxymuconate semialdehyde => H2O + Quinolinate  (cytosol)

L-lysine degradation VII
1. RXN-8243 (rxn24718_c0)
   H2O2 + 2-Oxo-6-aminocaproate => 5-Aminopentanoate + H2O + CO2  (cytosol)

rubber biosynthesis
1. Farnesyl diphosphate:Isopentenyl diphosphate farnesyl cistransferase (rxn03843_c0), EC 2.5.1.-
   Isopentenyldiphosphate + Farnesyldiphosphate => trans,trans,cis-Geranylgeranyl diphosphate + PPi + H+  (cytosol)

Biotin metabolism
1. S-Adenosyl-L-methionine:8-amino-7-oxononanoate aminotransferase (rxn02312_c0), EC 2.6.1.62
   8-Amino-7-oxononanoate + S-Adenosyl-L-methionine => 7-8-Diaminononanoate + S-Adenosyl-4-methylthio-2-oxobutanoate  (cytosol)
2. 7,8-Diaminononanoate:carbon-dioxide cyclo-ligase (rxn02277_c0), EC 6.3.3.3
   ATP + CO2 + 7-8-Diaminononanoate => ADP + Phosphate + 3 H+ + Dethiobiotin  (cytosol)

pyridoxal 5'-phosphate biosynthesis II
1. pyridoxal 5'-phosphate synthase (glutamine hydrolyzing) (rxn21635_c0), EC 4.3.3.6
   L-Glutamine + ribose-5-phosphate + Glyceraldehyde3-phosphate => 3 H2O + Phosphate + Pyridoxal phosphate + L-Glutamate + H+  (cytosol)

L-histidine degradation II
1. N-formimidoyl-L-glutamate iminohydrolase (rxn19728_c0), EC 3.5.3.13
   H2O + N-Formimino-L-glutamate => N-formyl-L-glutamate + NH3  (cytosol)
2. beta-citryl-L-glutamate hydrolase (rxn20235_c0), EC 3.5.1.68
   H2O + N-formyl-L-glutamate => L-Glutamate + Formate  (cytosol)

L-histidine degradation V
1. rxn45106_c0, EC 2.6.1.58
   Pyruvate + L-Histidine => L-Alanine  (cytosol)

mixed acid fermentation
1. phosphate:oxaloacetate carboxy-lyase (phosphorylating) (rxn20508_c0), EC 4.1.1.31
   Phosphate + Oxaloacetate => Phosphoenolpyruvate + H2CO3  (cytosol)

L-methionine biosynthesis I
1. rxn41492_c0
   Dehydroalanine => 2-iminiopropanoate  (cytosol)
2. rxn44493_c0
   H2O + 2-iminiopropanoate => NH3 + Pyruvate  (cytosol)

L-cysteine degradation II
1. rxn47875_c0
   L-Cysteine => H+ + H2S + Dehydroalanine  (cytosol)